Cardiolipin Biosynthesis CL(18:1(9Z)/22:6(4Z,7Z,10Z,13Z,16Z,19Z)/22:6(4Z,7Z,10Z,13Z,16Z,19Z)/18:1(9Z)) (SMP0079458, PW080474)

Organism: Bos taurus
Category: Metabolite Pathway / Metabolic
Propagated by homology from SMP0029260

Summary:
Cardiolipin (CL) is an important component of the inner mitochondrial membrane where it constitutes about 20% of the total lipid composition. It is essential for the optimal function of numerous enzymes that are involved in mitochondrial energy metabolism. (Wikipedia) Cardiolipin biosynthesis occurs mainly in the mitochondria, but there also exists an alternative synthesis route for CDP-diacylglycerol that takes place in the endoplasmic reticulum. This second route may supplement this pathway. All membrane-localized enzymes are coloured dark green in the image. First, dihydroxyacetone phosphate (or glycerone phosphate) from glycolysis is used by the cytosolic enzyme glycerol-3-phosphate dehydrogenase [NAD(+)] to synthesize sn-glycerol 3-phosphate. Second, the mitochondrial outer membrane enzyme glycerol-3-phosphate acyltransferase esterifies an acyl-group to the sn-1 position of sn-glycerol 3-phosphate to form 1-acyl-sn-glycerol 3-phosphate (lysophosphatidic acid or LPA). Third, the enzyme 1-acyl-sn-glycerol-3-phosphate acyltransferase converts LPA into phosphatidic acid (PA or 1,2-diacyl-sn-glycerol 3-phosphate) by esterifying an acyl-group to the sn-2 position of the glycerol backbone. PA is then transferred to the inner mitochondrial membrane to continue cardiolipin synthesis. Fourth, magnesium-dependent phosphatidate cytidylyltransferase catalyzes the conversion of PA into CDP-diacylglycerol. Fifth, CDP-diacylglycerol--glycerol-3-phosphate 3-phosphatidyltransferase synthesizes phosphatidylglycerophosphate (PGP). Sixth, phosphatidylglycerophosphatase and protein-tyrosine phosphatase dephosphorylates PGP to form phosphatidylglycerol (PG). Last, cardiolipin synthase catalyzes the synthesis of cardiolipin by transferring a phosphatidyl group from a second CDP-diacylglycerol to PG. It requires a divalent metal cation cofactor.

Reactions:
1. NADH + Dihydroxyacetone phosphate + Hydrogen Ion => NAD + Glycerol 3-phosphate; catalysed by Glycerol-3-phosphate dehydrogenase [NAD(+)], cytoplasmic (GPD1)
2. Oleoyl-CoA + Glycerol 3-phosphate => Coenzyme A + LPA(18:1(9Z)/0:0); catalysed by Dihydroxyacetone phosphate acyltransferase (GNPAT)
3. Docosahexaenoyl-CoA + LPA(18:1(9Z)/0:0) => Coenzyme A + PA(18:1(9Z)/22:6(4Z,7Z,10Z,13Z,16Z,19Z)); catalysed by 1-acyl-sn-glycerol-3-phosphate acyltransferase delta (AGPAT4)
4. Transport: PA(18:1(9Z)/22:6(4Z,7Z,10Z,13Z,16Z,19Z)) [Mitochondrial Outer Membrane] => PA(18:1(9Z)/22:6(4Z,7Z,10Z,13Z,16Z,19Z)) [Mitochondrial Inner Membrane]
5. Cytidine triphosphate + PA(18:1(9Z)/22:6(4Z,7Z,10Z,13Z,16Z,19Z)) => CDP-DG(18:1(9Z)/22:6(4Z,7Z,10Z,13Z,16Z,19Z)) + Pyrophosphate; catalysed by Phosphatidate cytidylyltransferase 2 (CDS2); EC 2.7.7.41
6. CDP-DG(18:1(9Z)/22:6(4Z,7Z,10Z,13Z,16Z,19Z)) + Glycerol 3-phosphate => Cytidine monophosphate + PGP(18:1(9Z)/22:6(4Z,7Z,10Z,13Z,16Z,19Z)); catalysed by CDP-diacylglycerol--glycerol-3-phosphate 3-phosphatidyltransferase, mitochondrial (PGS1); EC 2.7.8.5
7. Water + PGP(18:1(9Z)/22:6(4Z,7Z,10Z,13Z,16Z,19Z)) => PG(18:1(9Z)/22:6(4Z,7Z,10Z,13Z,16Z,19Z)) + Phosphate; catalysed by Protein tyrosine phosphatase, mitochondrial 1 (PTPMT1)
8. CDP-DG(22:6(4Z,7Z,10Z,13Z,16Z,19Z)/18:1(9Z)) + PG(18:1(9Z)/22:6(4Z,7Z,10Z,13Z,16Z,19Z)) => Cytidine monophosphate + CL(18:1(9Z)/22:6(4Z,7Z,10Z,13Z,16Z,19Z)/22:6(4Z,7Z,10Z,13Z,16Z,19Z)/18:1(9Z)); catalysed by CRLS1 protein (CRLS1)

Linked pathways:
Glycolysis via Dihydroxyacetone phosphate

Proteins:
Glycerol-3-phosphate dehydrogenase [NAD(+)], cytoplasmic (GPD1, Q5EA88); Phosphatidate cytidylyltransferase 2 (CDS2, A0JNC1); Dihydroxyacetone phosphate acyltransferase (GNPAT, A4IF87); CDP-diacylglycerol--glycerol-3-phosphate 3-phosphatidyltransferase, mitochondrial (PGS1, Q2KJ28); CRLS1 protein (CRLS1, A5PJS7); Protein tyrosine phosphatase, mitochondrial 1 (PTPMT1, Q2NKZ7); 1-acyl-sn-glycerol-3-phosphate acyltransferase delta (AGPAT4, Q5E9R2)

Metabolites:
CDP-DG(18:1(9Z)/22:6(4Z,7Z,10Z,13Z,16Z,19Z)); CDP-DG(22:6(4Z,7Z,10Z,13Z,16Z,19Z)/18:1(9Z)); CL(18:1(9Z)/22:6(4Z,7Z,10Z,13Z,16Z,19Z)/22:6(4Z,7Z,10Z,13Z,16Z,19Z)/18:1(9Z)); Coenzyme A; Cytidine monophosphate; Cytidine triphosphate; Dihydroxyacetone phosphate; Docosahexaenoyl-CoA; Glycerol 3-phosphate; Hydrogen Ion; LPA(18:1(9Z)/0:0); NAD; NADH; Oleoyl-CoA; PA(18:1(9Z)/22:6(4Z,7Z,10Z,13Z,16Z,19Z)); PG(18:1(9Z)/22:6(4Z,7Z,10Z,13Z,16Z,19Z)); PGP(18:1(9Z)/22:6(4Z,7Z,10Z,13Z,16Z,19Z)); Phosphate; Pyrophosphate; Water

References:
PMID 22409430, PMID 16305752, PMID 19393038